A KEGG organism pathway
Organism: Burkholderia pseudomallei 1106a (Prokaryotes > Bacteria > Betaproteobacteria > Burkholderia)
Projected from a reference pathway through KEGG orthologs, so not all of it need apply to this organism.
Only part of this genome's gene assignments is listed here.

Reaction sequence 1:
1. Pyruvate => (S)-2-Acetolactate. (S)-2-Acetolactate + CO2 <=> 2 Pyruvate (R00226, EC 2.2.1.6). Catalysed by acetolactate synthase I/II/III large subunit: ilvB (BURPS1106A_1281), BURPS1106A_4004, BURPS1106A_A0561, ilvB (BURPS1106A_A1240), BURPS1106A_A2550; acetolactate synthase I/III small subunit: ilvN (BURPS1106A_1282).
2. (S)-2-Acetolactate <=> 3-Hydroxy-3-methyl-2-oxobutanoic acid (R05071, EC 1.1.1.86). Catalysed by ketol-acid reductoisomerase: ilvC (BURPS1106A_1283), ilvC (BURPS1106A_A0433).
3. 3-Hydroxy-3-methyl-2-oxobutanoic acid => (R)-2,3-Dihydroxy-3-methylbutanoate. (R)-2,3-Dihydroxy-3-methylbutanoate + NADP+ <=> 3-Hydroxy-3-methyl-2-oxobutanoic acid + NADPH + H+ (R04440, EC 1.1.1.86). Catalysed by ketol-acid reductoisomerase: ilvC.
Alternative to steps 2-3: (S)-2-Acetolactate => (R)-2,3-Dihydroxy-3-methylbutanoate. (R)-2,3-Dihydroxy-3-methylbutanoate + NADP+ <=> (S)-2-Acetolactate + NADPH + H+ (R04439, EC 1.1.1.86). Catalysed by ketol-acid reductoisomerase: ilvC.
4. (R)-2,3-Dihydroxy-3-methylbutanoate => 3-Methyl-2-oxobutanoic acid. (R)-2,3-Dihydroxy-3-methylbutanoate <=> 3-Methyl-2-oxobutanoic acid + H2O (R04441, EC 4.2.1.9). Catalysed by dihydroxy-acid dehydratase: ilvD (BURPS1106A_1027).
5. 3-Methyl-2-oxobutanoic acid <=> L-Valine. L-Valine + 2-Oxoglutarate <=> 3-Methyl-2-oxobutanoic acid + L-Glutamate (R01214, EC 2.6.1.42). Catalysed by branched-chain amino acid aminotransferase: ilvE (BURPS1106A_0834), ilvE (BURPS1106A_A2457).
6. New starting compound: 2-Oxobutanoate => (S)-2-Aceto-2-hydroxybutanoate. Pyruvate + 2-Oxobutanoate <=> (S)-2-Aceto-2-hydroxybutanoate + CO2 (R08648, EC 2.2.1.6). Catalysed by acetolactate synthase I/II/III large subunit: ilvB, BURPS1106A_4004, BURPS1106A_A0561, BURPS1106A_A2550; acetolactate synthase I/III small subunit: ilvN.
7. (S)-2-Aceto-2-hydroxybutanoate <=> (R)-3-Hydroxy-3-methyl-2-oxopentanoate (R05069, EC 1.1.1.86). Catalysed by ketol-acid reductoisomerase: ilvC.
8. (R)-3-Hydroxy-3-methyl-2-oxopentanoate => (R)-2,3-Dihydroxy-3-methylpentanoate. (R)-2,3-Dihydroxy-3-methylpentanoate + NADP+ <=> (R)-3-Hydroxy-3-methyl-2-oxopentanoate + NADPH + H+ (R05068, EC 1.1.1.86). Catalysed by ketol-acid reductoisomerase: ilvC.
9. (R)-2,3-Dihydroxy-3-methylpentanoate => (S)-3-Methyl-2-oxopentanoic acid. (R)-2,3-Dihydroxy-3-methylpentanoate <=> (S)-3-Methyl-2-oxopentanoic acid + H2O (R05070, EC 4.2.1.9). Catalysed by dihydroxy-acid dehydratase: ilvD.
10. (S)-3-Methyl-2-oxopentanoic acid <=> L-Isoleucine. L-Isoleucine + 2-Oxoglutarate <=> (S)-3-Methyl-2-oxopentanoic acid + L-Glutamate (R02199, EC 2.6.1.42). Catalysed by branched-chain amino acid aminotransferase: ilvE.

Reaction sequence 2:
1. Oxaloacetate + Acetyl-CoA => Citrate. Citrate + CoA <=> Acetyl-CoA + H2O + Oxaloacetate (R00351, EC 2.3.3.1, 2.3.3.5). Catalysed by citrate synthase: BURPS1106A_0946, gltA (BURPS1106A_A2329); 2-methylcitrate synthase: prpC (BURPS1106A_A0289).
2. Citrate => Isocitrate. Citrate <=> cis-Aconitate + H2O (R01325, EC 4.2.1.3). Catalysed by aconitate hydratase A / 2-methylisocitrate dehydratase: acnA (BURPS1106A_A2340). Then: Isocitrate <=> cis-Aconitate + H2O (R01900, EC 4.2.1.3). Catalysed by aconitate hydratase A / 2-methylisocitrate dehydratase: acnA. Alternatively: Citrate <=> Isocitrate (R01324, EC 4.2.1.3). Catalysed by aconitate hydratase A / 2-methylisocitrate dehydratase: acnA.
3. Isocitrate => 2-Oxoglutarate. Isocitrate + NADP+ <=> Oxalosuccinate + NADPH + H+ (R01899, EC 1.1.1.42). Catalysed by isocitrate dehydrogenase: icd (BURPS1106A_0960). Then: Oxalosuccinate <=> 2-Oxoglutarate + CO2 (R00268, EC 1.1.1.42). Catalysed by isocitrate dehydrogenase: icd. Alternatively: Isocitrate + NADP+ <=> 2-Oxoglutarate + CO2 + NADPH + H+ (R00267, EC 1.1.1.42). Catalysed by isocitrate dehydrogenase: icd.

Reaction sequence 3:
1. L-Glutamate => N-Acetyl-L-glutamate. Acetyl-CoA + L-Glutamate <=> CoA + N-Acetyl-L-glutamate (R00259, EC 2.3.1.1). Catalysed by glutamate N-acetyltransferase / amino-acid N-acetyltransferase: argJ (BURPS1106A_3539); amino-acid N-acetyltransferase: argA (BURPS1106A_2699).
2. N-Acetyl-L-glutamate => N-Acetyl-L-glutamate 5-phosphate. ATP + N-Acetyl-L-glutamate <=> ADP + N-Acetyl-L-glutamate 5-phosphate (R02649, EC 2.7.2.8). Catalysed by acetylglutamate kinase: argB (BURPS1106A_0195).
3. N-Acetyl-L-glutamate 5-phosphate => N-Acetyl-L-glutamate 5-semialdehyde. N-Acetyl-L-glutamate 5-semialdehyde + Orthophosphate + NADP+ <=> N-Acetyl-L-glutamate 5-phosphate + NADPH + H+ (R03443, EC 1.2.1.38). Catalysed by N-acetyl-gamma-glutamyl-phosphate reductase: argC (BURPS1106A_3855).
4. N-Acetyl-L-glutamate 5-semialdehyde => N-Acetylornithine. N-Acetylornithine + 2-Oxoglutarate <=> N-Acetyl-L-glutamate 5-semialdehyde + L-Glutamate (R02283, EC 2.6.1.11). Catalysed by acetylornithine/N-succinyldiaminopimelate aminotransferase: argD (BURPS1106A_0996).
5. N-Acetylornithine => L-Ornithine. N-Acetylornithine + H2O <=> Acetate + L-Ornithine (R00669, EC 3.5.1.16). Catalysed by acetylornithine deacetylase: argE (BURPS1106A_2405). Alternatively: N-Acetylornithine + L-Glutamate <=> L-Ornithine + N-Acetyl-L-glutamate (R02282, EC 2.3.1.35). Catalysed by glutamate N-acetyltransferase / amino-acid N-acetyltransferase: argJ.

Reaction sequence 4:
1. 3-Methyl-2-oxobutanoic acid + Acetyl-CoA => alpha-Isopropylmalate. alpha-Isopropylmalate + CoA <=> Acetyl-CoA + 3-Methyl-2-oxobutanoic acid + H2O (R01213, EC 2.3.3.13). Catalysed by 2-isopropylmalate synthase: leuA (BURPS1106A_0567), leuA (BURPS1106A_1286).
2. alpha-Isopropylmalate => (2R,3S)-3-Isopropylmalate. alpha-Isopropylmalate <=> 2-Isopropylmaleate + H2O (R03968, EC 4.2.1.33). Catalysed by 3-isopropylmalate/(R)-2-methylmalate dehydratase large subunit: leuC (BURPS1106A_A2316); 3-isopropylmalate/(R)-2-methylmalate dehydratase small subunit: leuD (BURPS1106A_A2314). Then: (2R,3S)-3-Isopropylmalate <=> 2-Isopropylmaleate + H2O (R04001, EC 4.2.1.33). Catalysed by 3-isopropylmalate/(R)-2-methylmalate dehydratase large subunit: leuC; 3-isopropylmalate/(R)-2-methylmalate dehydratase small subunit: leuD.
3. (2R,3S)-3-Isopropylmalate => 4-Methyl-2-oxopentanoate. (2R,3S)-3-Isopropylmalate + NAD+ <=> (2S)-2-Isopropyl-3-oxosuccinate + NADH + H+ (R04426, EC 1.1.1.85). Catalysed by 3-isopropylmalate dehydrogenase: leuB (BURPS1106A_A2313). Then: 4-Methyl-2-oxopentanoate + CO2 <=> (2S)-2-Isopropyl-3-oxosuccinate (R01652). Non-enzymatic.

Reaction sequence 5 (genes listed for only part of it):
1. Pyruvate => (R)-2-Methylmalate. Reaction R07399.
2. (R)-2-Methylmalate => 2-Methylmaleate. (R)-2-Methylmalate <=> 2-Methylmaleate + H2O (R03896, EC 4.2.1.35). Catalysed by 3-isopropylmalate/(R)-2-methylmalate dehydratase large subunit: leuC; 3-isopropylmalate/(R)-2-methylmalate dehydratase small subunit: leuD.
3. 2-Methylmaleate => D-erythro-3-Methylmalate. 2-Methylmaleate + H2O <=> D-erythro-3-Methylmalate (R03898, EC 4.2.1.35). Catalysed by 3-isopropylmalate/(R)-2-methylmalate dehydratase large subunit: leuC; 3-isopropylmalate/(R)-2-methylmalate dehydratase small subunit: leuD.
4. D-erythro-3-Methylmalate => 2-Oxobutanoate. 2-Oxobutanoate + CO2 + NADH + H+ <=> D-erythro-3-Methylmalate + NAD+ (R00994, EC 1.1.1.85). Catalysed by 3-isopropylmalate dehydrogenase: leuB.

Further reactions:
L-Aspartate => 4-Phospho-L-aspartate. ATP + L-Aspartate <=> ADP + 4-Phospho-L-aspartate (R00480, EC 2.7.2.4). Catalysed by aspartate kinase: lysC (BURPS1106A_2591).
4-Phospho-L-aspartate => L-Aspartate 4-semialdehyde. L-Aspartate 4-semialdehyde + Orthophosphate + NADP+ <=> 4-Phospho-L-aspartate + NADPH + H+ (R02291, EC 1.2.1.11). Catalysed by aspartate-semialdehyde dehydrogenase: asd (BURPS1106A_A2311).
2-Oxoglutarate <=> L-Glutamate. L-Alanine + 2-Oxoglutarate <=> Pyruvate + L-Glutamate (R00258, EC 2.6.1.2). Catalysed by alanine-synthesizing transaminase: ortho (BURPS1106A_2271).
2-Oxoglutarate => Succinyl-CoA. 2-Oxoglutarate + CoA + NAD+ <=> Succinyl-CoA + CO2 + NADH + H+ (R08549, EC 1.2.1.105). Catalysed by 2-oxoglutarate dehydrogenase E1 component: sucA (BURPS1106A_1772); dihydrolipoyl dehydrogenase: lpdA (BURPS1106A_1774), lpdA (BURPS1106A_2665), lpdA (BURPS1106A_A3064); 2-oxoglutarate dehydrogenase E2 component (dihydrolipoamide succinyltransferase): sucB (BURPS1106A_1773).
2-Oxoadipate => Glutaryl-CoA. 2-Oxoadipate + CoA + NAD+ <=> Glutaryl-CoA + CO2 + NADH + H+ (R01933, EC 1.2.1.-). Catalysed by dihydrolipoyl dehydrogenase: lpdA; 2-oxoglutarate dehydrogenase E2 component (dihydrolipoamide succinyltransferase): sucB.
Pyruvate => Acetyl-CoA. Pyruvate + CoA + NAD+ <=> Acetyl-CoA + CO2 + NADH + H+ (R00209, EC 1.2.1.104). Catalysed by pyruvate dehydrogenase E1 component: pdhA (BURPS1106A_2667), BURPS1106A_A2324; dihydrolipoyl dehydrogenase: lpdA; pyruvate dehydrogenase E2 component (dihydrolipoyllysine-residue acetyltransferase): pdhB (BURPS1106A_2666).
3-Methyl-2-oxobutanoic acid => 2-Methylpropanoyl-CoA. 3-Methyl-2-oxobutanoic acid + CoA + NAD+ <=> 2-Methylpropanoyl-CoA + CO2 + NADH + H+ (R01210, EC 1.2.1.25). Catalysed by dihydrolipoyl dehydrogenase: lpdA; 2-oxoisovalerate dehydrogenase E2 component (dihydrolipoyl transacylase): BURPS1106A_A3065.
2-Oxobutanoate <=> (S)-2-Aminobutanoate. (S)-2-Aminobutanoate + 2-Oxoglutarate <=> 2-Oxobutanoate + L-Glutamate (R10991, EC 2.6.1.42). Catalysed by branched-chain amino acid aminotransferase: ilvE.
(S)-3-Methyl-2-oxopentanoic acid => (S)-2-Methylbutanoyl-CoA. (S)-3-Methyl-2-oxopentanoic acid + CoA + NAD+ <=> (S)-2-Methylbutanoyl-CoA + CO2 + NADH + H+ (R03171, EC 1.2.1.25). Catalysed by dihydrolipoyl dehydrogenase: lpdA; 2-oxoisovalerate dehydrogenase E2 component (dihydrolipoyl transacylase): BURPS1106A_A3065.
alpha-Isopropylmalate => (2R,3S)-3-Isopropylmalate. (2R,3S)-3-Isopropylmalate <=> alpha-Isopropylmalate (R10170, EC 4.2.1.33). Catalysed by 3-isopropylmalate/(R)-2-methylmalate dehydratase large subunit: leuC; 3-isopropylmalate/(R)-2-methylmalate dehydratase small subunit: leuD.
(2R,3S)-3-Isopropylmalate => 4-Methyl-2-oxopentanoate. (2R,3S)-3-Isopropylmalate + NAD+ <=> 4-Methyl-2-oxopentanoate + CO2 + NADH + H+ (R10052, EC 1.1.1.85). Catalysed by 3-isopropylmalate dehydrogenase: leuB.
4-Methyl-2-oxopentanoate <=> L-Leucine. L-Leucine + 2-Oxoglutarate <=> 4-Methyl-2-oxopentanoate + L-Glutamate (R01090, EC 2.6.1.42). Catalysed by branched-chain amino acid aminotransferase: ilvE.
4-Methyl-2-oxopentanoate => 3-Methylbutanoyl-CoA. 4-Methyl-2-oxopentanoate + CoA + NAD+ <=> 3-Methylbutanoyl-CoA + CO2 + NADH + H+ (R01651, EC 1.2.1.25). Catalysed by dihydrolipoyl dehydrogenase: lpdA; 2-oxoisovalerate dehydrogenase E2 component (dihydrolipoyl transacylase): BURPS1106A_A3065.
2-(2'-Methylthio)ethylmalic acid <=> 3-(2'-Methylthio)ethylmalic acid (R08620, EC 4.2.1.170). Catalysed by 3-isopropylmalate/(R)-2-methylmalate dehydratase large subunit: leuC.
Links 2-Oxo-5-methylthiopentanoic acid and Homomethionine. 2-Oxo-5-methylthiopentanoic acid + L-Amino acid <=> Homomethionine + 2-Oxo acid (R08622, EC 2.6.1.-). Catalysed by branched-chain amino acid aminotransferase: ilvE.
2-(3'-Methylthio)propylmalic acid <=> 3-(3'-Methylthio)propylmalic acid (R08624, EC 4.2.1.170). Catalysed by 3-isopropylmalate/(R)-2-methylmalate dehydratase large subunit: leuC.
Links 2-Oxo-6-methylthiohexanoic acid and Dihomomethionine. 2-Oxo-6-methylthiohexanoic acid + L-Amino acid <=> Dihomomethionine + 2-Oxo acid (R08626, EC 2.6.1.-). Catalysed by branched-chain amino acid aminotransferase: ilvE.
2-(4'-Methylthio)butylmalic acid <=> 3-(4'-Methylthio)butylmalic acid (R08628, EC 4.2.1.170). Catalysed by 3-isopropylmalate/(R)-2-methylmalate dehydratase large subunit: leuC.
2-(5'-Methylthio)pentylmalic acid <=> 3-(5'-Methylthio)pentylmalic acid (R08634, EC 4.2.1.170). Catalysed by 3-isopropylmalate/(R)-2-methylmalate dehydratase large subunit: leuC.
2-(6'-Methylthio)hexylmalic acid <=> 3-(6'-Methylthio)hexylmalic acid (R08641, EC 4.2.1.170). Catalysed by 3-isopropylmalate/(R)-2-methylmalate dehydratase large subunit: leuC.
2-(7'-Methylthio)heptylmalic acid <=> 3-(7'-Methylthio)heptylmalic acid (R08645, EC 4.2.1.170). Catalysed by 3-isopropylmalate/(R)-2-methylmalate dehydratase large subunit: leuC.

This pathway is 2-Oxocarboxylic acid metabolism - Burkholderia pseudomallei 1106a.
KEGG pathway bpl01210
Class: Pathway map

Modules complete in this genome:
Valine/isoleucine biosynthesis, pyruvate => valine / 2-oxobutanoate => isoleucine (M00019)
Ornithine biosynthesis, glutamate => ornithine (M00028)
Citrate cycle, first carbon oxidation, oxaloacetate => 2-oxoglutarate (M00010)
Citrate cycle, second carbon oxidation, 2-oxoglutarate => oxaloacetate (M00011)
Leucine biosynthesis, 2-oxoisovalerate => 2-oxoisocaproate (M00432)
Pyruvate oxidation, pyruvate => acetyl-CoA (M00307)
